AGORA2 Escherichia coli MS 182 1: Pyrimidine catabolism
Organism: Escherichia coli MS 182 1
16 reactions and 20 genes.

- 2-Deoxy-5-hydroxymethylcytidine-5-diphosphate + ATP <=> 2-Deoxy-5-hydroxymethylcytidine-5-triphosphate + ADP in the cytosol. ATP:2-deoxy-5-hydroxymethylcytidine-5-diphosphate phosphotransferase, encoded by WP_000963837.1.
- cytosine + H2O + H+ => Ammonium + uracil in the cytosol. Cytosine Deaminase (EC 3.5.4.1), encoded by WP_001299008.1 or HMPREF9548_RS08965.
- phosphate + Uridine <=> alpha-D-Ribose 1-phosphate + uracil in the cytosol. Pyrimidine-Nucleoside Phosphorylase (Uracil) (EC 2.4.2.2, 2.4.2.3), encoded by WP_000045180.1 or HMPREF9548_RS16605.
- dCTP + 2 H2O => dUMP + Ammonium + Diphosphate in the cytosol. dCTP aminohydrolase (dUMP-forming), encoded by HMPREF9548_RS04885 or WP_000553559.1.
- dUMP + H2O => Deoxyuridine + phosphate in the cytosol. 5-Nucleotidase (dUMP) (EC 3.1.3.5, 3.1.3.89), encoded by HMPREF9548_RS13100 or HMPREF9548_RS20990.
- 5,6-dihydrouracil + H2O => N-carbamoyl-beta-alaninate + H+ in the cytosol. Dihydropyrimidinase (5, 6-Dihydrouracil) (EC 3.5.2.2), encoded by HMPREF9548_RS11340 or HMPREF9548_RS20215 or HMPREF9548_RS06950.
- 5,6-dihydrothymine + H2O => 3-Ureidoisobutyrate + H+ in the cytosol. Dihydropyrimidinase (Dihydrothymine) (EC 3.5.2.2), encoded by HMPREF9548_RS11340 or HMPREF9548_RS20215 or HMPREF9548_RS06950.
- dUTP + H2O => dUMP + H+ + Diphosphate in the cytosol. DUTP Diphosphatase (EC 3.6.1.-, 3.6.1.23, 3.6.1.9), encoded by (WP_000976070.1 or HMPREF9548_RS16235) or (WP_001305111.1 or HMPREF9548_RS15025 or WP_000892317.1).
- 5-Methylcytosine + H2O + H+ => Ammonium + Thymine in the cytosol. 5-Methylcytosine aminohydrolase (EC 3.5.4.1), encoded by WP_001299008.1 or HMPREF9548_RS08965.
- phosphate + Thymidine <=> 2-Deoxy-D-ribose 1-phosphate + Thymine in the cytosol. Thymidine Phosphorylase (EC 2.4.2.2, 2.4.2.4), encoded by HMPREF9548_RS15875 or WP_000477808.1.
- H2O + UMP => phosphate + Uridine in the cytosol. 5-Nucleotidase (UMP) (EC 3.1.3.5), encoded by HMPREF9548_RS13100.
- dCMP + H2O => Deoxycytidine + phosphate in the cytosol. 5-Nucleotidase (dCMP) (EC 3.1.3.5, 3.1.3.89), encoded by HMPREF9548_RS13100.
- Deoxycytidine + H2O + H+ => Deoxyuridine + Ammonium in the cytosol. Deoxycytidine Deaminase (EC 3.5.4.5), encoded by (HMPREF9548_RS04885 or WP_000553559.1) or HMPREF9548_RS06620.
- CMP + H2O => Cytidine + phosphate in the cytosol. 5-Nucleotidase (CMP) (EC 3.1.3.5, 3.1.3.91), encoded by HMPREF9548_RS13100.
- Cytidine + H2O + H+ => Ammonium + Uridine in the cytosol. Cytidine Deaminase (EC 3.5.4.5), encoded by (HMPREF9548_RS04885 or WP_000553559.1) or HMPREF9548_RS06620.
- dTMP + H2O => phosphate + Thymidine in the cytosol. 5-Nucleotidase (dTMP) (EC 3.1.3.35, 3.1.3.5, 3.1.3.89), encoded by HMPREF9548_RS13100.